Biosynthesis of secondary metabolites - Streptomyces fungicidicus (part 3 of 3)
KEGG pathway sfug01110
Organism: Streptomyces fungicidicus (Prokaryotes > Bacteria > Actinomycetota > Streptomyces)
The steps and any description are KEGG's general ones. This genome's genes are matched to them by orthology.
Only part of this genome's gene assignments is listed here.

[Further reactions]
* Phosphatidylethanolamine <=> 1,2-Diacyl-sn-glycerol. Phosphatidylethanolamine + H2O <=> 1,2-Diacyl-sn-glycerol + Ethanolamine phosphate (R02052, EC 3.1.4.3). Catalysed by phospholipase C: CNQ36_30695.
* ADP <=> ATP. ATP + NDP <=> ADP + Nucleoside triphosphate (R00331, EC 2.7.4.6). Catalysed by nucleoside-diphosphate kinase: CNQ36_11885.
* L-Ornithine <=> L-Glutamate 5-semialdehyde. L-Ornithine + 2-Oxoglutarate <=> L-Glutamate 5-semialdehyde + L-Glutamate (R00667, EC 2.6.1.13). Catalysed by ornithine--oxo-acid transaminase: rocD (CNQ36_04760), CNQ36_31035.
* L-Glutamate 5-semialdehyde <=> L-Glutamyl 5-phosphate. L-Glutamate 5-semialdehyde + Orthophosphate + NADP+ <=> L-Glutamyl 5-phosphate + NADPH + H+ (R03313, EC 1.2.1.41). Catalysed by glutamate-5-semialdehyde dehydrogenase: CNQ36_11745.
* N-Acetyl-L-glutamate 5-semialdehyde <=> N-Acetyl-L-glutamate 5-phosphate. N-Acetyl-L-glutamate 5-semialdehyde + Orthophosphate + NADP+ <=> N-Acetyl-L-glutamate 5-phosphate + NADPH + H+ (R03443, EC 1.2.1.38). Catalysed by N-acetyl-gamma-glutamyl-phosphate reductase: CNQ36_06580.
* L-Ornithine <=> Putrescine. L-Ornithine <=> Putrescine + CO2 (R00670, EC 4.1.1.17). Catalysed by ornithine decarboxylase: CNQ36_30000.
* S-Adenosylmethioninamine + Putrescine <=> Spermidine. S-Adenosylmethioninamine + Putrescine <=> 5'-Methylthioadenosine + Spermidine (R01920, EC 2.5.1.16). Catalysed by spermidine synthase: CNQ36_18605.
* sn-Glycerol 3-phosphate <=> Glycerone phosphate. sn-Glycerol 3-phosphate + NAD+ <=> Glycerone phosphate + NADH + H+ (R00842, EC 1.1.1.94). Catalysed by glycerol-3-phosphate dehydrogenase (NAD(P)+): CNQ36_28010.
* sn-Glycerol 3-phosphate <=> Glycerone phosphate. sn-Glycerol 3-phosphate + NADP+ <=> Glycerone phosphate + NADPH + H+ (R00844, EC 1.1.1.94). Catalysed by glycerol-3-phosphate dehydrogenase (NAD(P)+): CNQ36_28010.
* sn-Glycerol 3-phosphate <=> Glycerone phosphate. sn-Glycerol 3-phosphate + FAD <=> Glycerone phosphate + FADH2 (R00848, EC 1.1.5.3). Catalysed by glycerol-3-phosphate dehydrogenase: CNQ36_06990, CNQ36_21510, CNQ36_32750.
* D-Ribulose 5-phosphate <=> D-Xylulose 5-phosphate (R01529, EC 5.1.3.1). Catalysed by ribulose-phosphate 3-epimerase: rpe (CNQ36_05865).
* 2-Polyprenyl-6-methoxy-1,4-benzoquinone <=> 2-Polyprenyl-3-methyl-6-methoxy-1,4-benzoquinone. 2-Polyprenyl-6-methoxy-1,4-benzoquinone + S-Adenosyl-L-methionine <=> 2-Polyprenyl-3-methyl-6-methoxy-1,4-benzoquinone + S-Adenosyl-L-homocysteine (R08774). Catalysed by demethylmenaquinone methyltransferase / 2-methoxy-6-polyprenyl-1,4-benzoquinol methylase: CNQ36_20410, CNQ36_22920.
* D-Fructose 6-phosphate <=> D-Fructose 1,6-bisphosphate. ATP + D-Fructose 6-phosphate <=> ADP + D-Fructose 1,6-bisphosphate (R00756, EC 2.7.1.11). Catalysed by ATP-dependent phosphofructokinase / diphosphate-dependent phosphofructokinase: CNQ36_04715, CNQ36_24730.
* D-Fructose 1,6-bisphosphate <=> Glycerone phosphate + D-Glyceraldehyde 3-phosphate (R01068, EC 4.1.2.13). Catalysed by fructose-bisphosphate aldolase, class II: CNQ36_03960, CNQ36_18625.
* D-Glyceraldehyde 3-phosphate <=> Glycerone phosphate (R01015, EC 5.3.1.1). Catalysed by triosephosphate isomerase (TIM): CNQ36_08495, CNQ36_25905.
* D-Glyceraldehyde 3-phosphate <=> 3-Phospho-D-glyceroyl phosphate. D-Glyceraldehyde 3-phosphate + Orthophosphate + NAD+ <=> 3-Phospho-D-glyceroyl phosphate + NADH + H+ (R01061, EC 1.2.1.12). Catalysed by glyceraldehyde 3-phosphate dehydrogenase (phosphorylating): gap (CNQ36_08505), CNQ36_31235, gap (CNQ36_33535).
* D-Glyceraldehyde 3-phosphate + D-Fructose 6-phosphate <=> D-Erythrose 4-phosphate + D-Xylulose 5-phosphate. D-Fructose 6-phosphate + D-Glyceraldehyde 3-phosphate <=> D-Erythrose 4-phosphate + D-Xylulose 5-phosphate (R01067, EC 2.2.1.1). Catalysed by transketolase: CNQ36_03920, CNQ36_03925, CNQ36_08405, CNQ36_27285.
* D-Glyceraldehyde 3-phosphate + Sedoheptulose 7-phosphate <=> D-Xylulose 5-phosphate + D-Ribose 5-phosphate. Sedoheptulose 7-phosphate + D-Glyceraldehyde 3-phosphate <=> D-Ribose 5-phosphate + D-Xylulose 5-phosphate (R01641, EC 2.2.1.1). Catalysed by transketolase: CNQ36_03920, CNQ36_03925, CNQ36_08405, CNQ36_27285.
* D-Ribose 5-phosphate <=> 5-Phospho-alpha-D-ribose 1-diphosphate. ATP + D-Ribose 5-phosphate <=> AMP + 5-Phospho-alpha-D-ribose 1-diphosphate (R01049, EC 2.7.6.1). Catalysed by ribose-phosphate pyrophosphokinase: CNQ36_14275.
* D-Ribose 5-phosphate <=> D-Ribulose 5-phosphate (R01056, EC 5.3.1.6). Catalysed by ribose 5-phosphate isomerase B: CNQ36_04775, CNQ36_11975, CNQ36_25900.
* D-Glyceraldehyde 3-phosphate + Sedoheptulose 7-phosphate <=> D-Erythrose 4-phosphate + D-Fructose 6-phosphate. Sedoheptulose 7-phosphate + D-Glyceraldehyde 3-phosphate <=> D-Erythrose 4-phosphate + D-Fructose 6-phosphate (R08575, EC 2.2.1.2). Catalysed by transaldolase: tal (CNQ36_08410).
* D-Fructose 6-phosphate <=> D-Fructose 1,6-bisphosphate. D-Fructose 1,6-bisphosphate + H2O <=> D-Fructose 6-phosphate + Orthophosphate (R00762, EC 3.1.3.11). Catalysed by fructose-1,6-bisphosphatase II: glpX (CNQ36_22950).
* D-Fructose 6-phosphate <=> D-Fructose 1,6-bisphosphate. Diphosphate + D-Fructose 6-phosphate <=> Orthophosphate + D-Fructose 1,6-bisphosphate (R00764, EC 2.7.1.90). Catalysed by ATP-dependent phosphofructokinase / diphosphate-dependent phosphofructokinase: CNQ36_04715, CNQ36_24730.
* NDP-2-amino-4-oxo-2,6-dideoxy-D-galactose <=> NDP-2-amino-2,6-dideoxy-D-galactose (R11433). Catalysed by NDP-hexose 4-ketoreductase: CNQ36_23445.
* L-2-Aminoadipate <=> 2-Oxoadipate. L-2-Aminoadipate + 2-Oxoglutarate <=> 2-Oxoadipate + L-Glutamate (R01939, EC 2.6.1.39). Catalysed by 2-aminoadipate transaminase: CNQ36_19940, mppQ.
* 2-Oxoadipate <=> Glutaryl-CoA. 2-Oxoadipate + CoA + NAD+ <=> Glutaryl-CoA + CO2 + NADH + H+ (R01933, EC 1.2.1.-). Catalysed by dihydrolipoyl dehydrogenase: lpdA.
* Glutaryl-CoA <=> Crotonoyl-CoA. Glutaryl-CoA + Electron-transferring flavoprotein <=> Crotonoyl-CoA + Reduced electron-transferring flavoprotein + CO2 (R02488, EC 1.3.8.6). Catalysed by glutaryl-CoA dehydrogenase: CNQ36_07425.
* Deacetylcephalosporin C <=> Cephalosporin C. Cephalosporin C + H2O <=> Deacetylcephalosporin C + Acetate (R03062, EC 3.1.1.41). Catalysed by cephalosporin-C deacetylase: CNQ36_27060, CNQ36_31340.
* Cephalosporin C <=> (7R)-7-(5-Carboxy-5-oxopentanoyl)aminocephalosporinate. Cephalosporin C + H2O + Oxygen <=> (7R)-7-(5-Carboxy-5-oxopentanoyl)aminocephalosporinate + Ammonia + Hydrogen peroxide (R07400, EC 1.4.3.3). Catalysed by D-amino-acid oxidase: CNQ36_30900.
* Indole <=> L-Tryptophan. L-Serine + Indole <=> L-Tryptophan + H2O (R00674, EC 4.2.1.20). Catalysed by tryptophan synthase alpha chain: CNQ36_09010; tryptophan synthase beta chain: trpB.
* L-Arginine <=> L-Citrulline. L-Arginine + H2O <=> L-Citrulline + Ammonia (R00552, EC 3.5.3.6). Catalysed by arginine deiminase: CNQ36_25160, CNQ36_30110.
* L-Arginine <=> Agmatine. L-Arginine <=> Agmatine + CO2 (R00566, EC 4.1.1.19). Catalysed by arginine decarboxylase: CNQ36_32130.
* Propanoyl-CoA <=> (S)-Methylmalonyl-CoA. ATP + Propanoyl-CoA + HCO3- <=> ADP + Orthophosphate + (S)-Methylmalonyl-CoA (R01859, EC 6.4.1.3). Catalysed by acetyl-CoA/propionyl-CoA/long-chain acyl-CoA carboxylase, biotin carboxylase, biotin carboxyl carrier protein: CNQ36_22195; propionyl-CoA/long-chain acyl-CoA carboxylase carboxyl transferase subunit: CNQ36_22220; acyl-CoA carboxylase epsilon subunit: CNQ36_22215.
* Prephenate <=> 3-(4-Hydroxyphenyl)pyruvate. Prephenate + NAD+ <=> 3-(4-Hydroxyphenyl)pyruvate + CO2 + NADH + H+ (R01728, EC 1.3.1.12). Catalysed by prephenate dehydrogenase: CNQ36_07485, CNQ36_25565.
* Demethylphosphinothricin <=> N-Acetyldemethylphosphinothricin. Demethylphosphinothricin + Acetyl-CoA <=> N-Acetyldemethylphosphinothricin + CoA (R08871, EC 2.3.1.183). Catalysed by phosphinothricin acetyltransferase: CNQ36_14670.
* N-Acetylphosphinothricin <=> L-Phosphinothricin. Acetyl-CoA + L-Phosphinothricin <=> CoA + N-Acetylphosphinothricin (R08938, EC 2.3.1.183). Catalysed by phosphinothricin acetyltransferase: CNQ36_14670.
* Isocitrate <=> Oxalosuccinate. Isocitrate + NADP+ <=> Oxalosuccinate + NADPH + H+ (R01899, EC 1.1.1.42). Catalysed by isocitrate dehydrogenase: CNQ36_03675.
* Oxalosuccinate <=> 2-Oxoglutarate. Oxalosuccinate <=> 2-Oxoglutarate + CO2 (R00268, EC 1.1.1.42). Catalysed by isocitrate dehydrogenase: CNQ36_03675.
* (S)-Malate <=> Fumarate. (S)-Malate <=> Fumarate + H2O (R01082, EC 4.2.1.2). Catalysed by fumarate hydratase, class I: CNQ36_22935; fumarate hydratase, class II: aspA (CNQ36_22890).
* D-Glucose 1-phosphate <=> alpha-D-Glucose 6-phosphate (R00959, EC 5.4.2.2). Catalysed by phosphoglucomutase: CNQ36_32660.
* alpha-D-Glucose 6-phosphate <=> beta-D-Glucose 6-phosphate (R02739, EC 5.3.1.9). Catalysed by glucose-6-phosphate isomerase: CNQ36_08480, CNQ36_30560.
* beta-D-Glucose 6-phosphate <=> D-Glucono-1,5-lactone 6-phosphate. beta-D-Glucose 6-phosphate + NADP+ <=> D-Glucono-1,5-lactone 6-phosphate + NADPH + H+ (R02736, EC 1.1.1.363, 1.1.1.49). Catalysed by glucose-6-phosphate 1-dehydrogenase: CNQ36_08415, CNQ36_30570.
* D-Glucono-1,5-lactone 6-phosphate <=> 6-Phospho-D-gluconate. D-Glucono-1,5-lactone 6-phosphate + H2O <=> 6-Phospho-D-gluconate (R02035, EC 3.1.1.31). Catalysed by 6-phosphogluconolactonase: pgl (CNQ36_08425); 6-phosphogluconolactonase: CNQ36_02845.
* 6-Phospho-D-gluconate <=> D-Ribulose 5-phosphate. 6-Phospho-D-gluconate + NADP+ <=> D-Ribulose 5-phosphate + CO2 + NADPH + H+ (R01528, EC 1.1.1.44). Catalysed by 6-phosphogluconate dehydrogenase: CNQ36_03350, gnd (CNQ36_17495), gnd (CNQ36_30555).
* 6-Phospho-D-gluconate <=> D-Ribulose 5-phosphate. 6-Phospho-D-gluconate + NAD+ <=> D-Ribulose 5-phosphate + CO2 + NADH + H+ (R10221, EC 1.1.1.343). Catalysed by 6-phosphogluconate dehydrogenase: CNQ36_03350, gnd.
* beta-D-Glucose 6-phosphate <=> D-Glucono-1,5-lactone 6-phosphate. beta-D-Glucose 6-phosphate + NAD+ <=> D-Glucono-1,5-lactone 6-phosphate + NADH + H+ (R10907, EC 1.1.1.363). Catalysed by glucose-6-phosphate 1-dehydrogenase: CNQ36_08415, CNQ36_30570.
* alpha-D-Glucose 6-phosphate <=> beta-D-Fructose 6-phosphate (R02740, EC 5.3.1.9). Catalysed by glucose-6-phosphate isomerase: CNQ36_08480, CNQ36_30560.
* alpha-D-Glucose 6-phosphate <=> D-Fructose 6-phosphate (R13199, EC 5.3.1.9). Catalysed by glucose-6-phosphate isomerase: CNQ36_08480, CNQ36_30560.
* D-Glucose 1-phosphate <=> D-Glucose 6-phosphate (R08639, EC 5.4.2.2). Catalysed by phosphoglucomutase: CNQ36_32660.
* D-Glucose 6-phosphate <=> D-Glucose. ATP + D-Glucose <=> ADP + D-Glucose 6-phosphate (R00299, EC 2.7.1.2). Catalysed by glucokinase: CNQ36_04225, CNQ36_09480, CNQ36_15625, CNQ36_26770, CNQ36_27075.
* D-Gluconic acid <=> 6-Phospho-D-gluconate. ATP + D-Gluconic acid <=> ADP + 6-Phospho-D-gluconate (R01737, EC 2.7.1.12). Catalysed by gluconokinase: CNQ36_07090.
* D-Glucose 6-phosphate <=> D-Fructose 6-phosphate (R00771, EC 5.3.1.9). Catalysed by glucose-6-phosphate isomerase: CNQ36_08480, CNQ36_30560.
* D-Glucose 6-phosphate <=> 1D-myo-Inositol 3-phosphate (R07324, EC 5.5.1.4). Catalysed by myo-inositol-1-phosphate synthase: CNQ36_17380, CNQ36_27600.
* 1D-myo-Inositol 3-phosphate <=> myo-Inositol. 1D-myo-Inositol 3-phosphate + H2O <=> myo-Inositol + Orthophosphate (R01187, EC 3.1.3.25). Catalysed by myo-inositol-1(or 4)-monophosphatase: CNQ36_29240.
* myo-Inositol <=> 2,4,6/3,5-Pentahydroxycyclohexanone. myo-Inositol + NAD+ <=> 2,4,6/3,5-Pentahydroxycyclohexanone + NADH + H+ (R01183, EC 1.1.1.18). Catalysed by myo-inositol 2-dehydrogenase / D-chiro-inositol 1-dehydrogenase: CNQ36_03770, CNQ36_03775, CNQ36_26745.
* Starch <=> D-Glucose 1-phosphate. Starch + Orthophosphate <=> Amylose + D-Glucose 1-phosphate (R02111, EC 2.4.1.1). Catalysed by glycogen phosphorylase: CNQ36_24805; 4-alpha-glucanotransferase: malQ (CNQ36_12085).
* Starch <=> Maltose + Dextrin. Starch <=> Dextrin + Maltose (R02112, EC 3.2.1.1). Catalysed by alpha-amylase: CNQ36_03535, CNQ36_09915; maltose alpha-D-glucosyltransferase / alpha-amylase: treS (CNQ36_24795), treS (CNQ36_32245).
* Maltodextrin <=> Maltose. Maltodextrin + H2O <=> Maltose (R11262, EC 3.2.1.1). Catalysed by alpha-amylase: CNQ36_03535, CNQ36_09915; maltose alpha-D-glucosyltransferase / alpha-amylase: treS.
* alpha,alpha-Trehalose <=> D-Glucose. alpha,alpha-Trehalose + H2O <=> 2 D-Glucose (R00010, EC 3.2.1.28). Catalysed by alpha,alpha-trehalase: CNQ36_03465.
* alpha,alpha-Trehalose <=> D-Glucose. alpha,alpha-Trehalose + Orthophosphate <=> D-Glucose + beta-D-Glucose 1-phosphate (R02727, EC 2.4.1.64). Catalysed by alpha,alpha-trehalose phosphorylase: CNQ36_02475.
* O-Succinyl-L-homoserine <=> Succinate + L-Cystathionine. O-Succinyl-L-homoserine + L-Cysteine <=> L-Cystathionine + Succinate (R03260, EC 2.5.1.48). Catalysed by cystathionine gamma-synthase: CNQ36_22310.
* Succinate <=> Succinyl-CoA. ATP + Succinate + CoA <=> ADP + Orthophosphate + Succinyl-CoA (R00405, EC 6.2.1.5). Catalysed by succinyl-CoA synthetase alpha subunit: CNQ36_21680, CNQ36_27665, CNQ36_30185; succinyl-CoA synthetase beta subunit: CNQ36_21675, CNQ36_27660, CNQ36_30180.
* Succinate <=> Fumarate. Quinone + Succinate <=> Hydroquinone + Fumarate (R02164, EC 1.3.5.1). Catalysed by succinate dehydrogenase flavoprotein subunit: sdhA (CNQ36_03200), CNQ36_21875, CNQ36_23110; succinate dehydrogenase iron-sulfur subunit: CNQ36_03195, CNQ36_21870, CNQ36_23105; succinate dehydrogenase cytochrome b subunit: CNQ36_03205, sdhC (CNQ36_21885); succinate dehydrogenase membrane anchor subunit: CNQ36_21880.
* L-Threonine <=> Glycine. L-Threonine <=> Glycine + Acetaldehyde (R00751, EC 4.1.2.48). Catalysed by threonine aldolase: CNQ36_04285.
* L-Threonine <=> 2-Oxobutanoate. L-Threonine <=> 2-Oxobutanoate + Ammonia (R00996, EC 4.3.1.19). Catalysed by threonine dehydratase: CNQ36_22330, CNQ36_32035.
* gamma-Carotene <=> Chlorobactene. gamma-Carotene + 2 Acceptor <=> Chlorobactene + 2 Reduced acceptor (R07541, EC 1.3.99.39). Catalysed by carotenoid phi-ring synthase / carotenoid chi-ring synthase: CNQ36_26825.
* Penicillin <=> 6-Aminopenicillanate. Penicillin + H2O <=> Carboxylate + 6-Aminopenicillanate (R02170, EC 3.5.1.11). Catalysed by penicillin G amidase: CNQ36_14580, CNQ36_16750.
* Penicillin <=> Penicilloic acid. Penicillin + H2O <=> Penicilloic acid (R06363, EC 3.5.2.6). Catalysed by beta-lactamase class A: CNQ36_01085, CNQ36_18065, CNQ36_18080.
* Fe-coproporphyrin III <=> Coproporphyrin III. Fe-coproporphyrin III + 2 H+ <=> Coproporphyrin III + Fe2+ (R11329, EC 4.99.1.9). Catalysed by protoporphyrin/coproporphyrin ferrochelatase: CNQ36_29235.
* Aminofructose 6-phosphate <=> Iminoerythrose 4-phosphate. Aminofructose 6-phosphate + D-Ribose 5-phosphate <=> Iminoerythrose 4-phosphate + Sedoheptulose 7-phosphate (R06590, EC 2.2.1.1). Catalysed by transketolase: CNQ36_03920, CNQ36_03925, CNQ36_08405, CNQ36_27285.
* AMP <=> ADP. ATP + AMP <=> 2 ADP (R00127, EC 2.7.4.3). Catalysed by adenylate kinase: CNQ36_21180.
* IMP <=> 1-(5'-Phosphoribosyl)-5-formamido-4-imidazolecarboxamide. IMP + H2O <=> 1-(5'-Phosphoribosyl)-5-formamido-4-imidazolecarboxamide (R01127, EC 3.5.4.10). Catalysed by phosphoribosylaminoimidazolecarboxamide formyltransferase / IMP cyclohydrolase: purH (CNQ36_21705).
* IMP <=> Xanthosine 5'-phosphate. IMP + NAD+ + H2O <=> Xanthosine 5'-phosphate + NADH + H+ (R01130, EC 1.1.1.205). Catalysed by IMP dehydrogenase: CNQ36_21495, CNQ36_21500.
* Xanthosine 5'-phosphate <=> Xanthine. Xanthosine 5'-phosphate + Diphosphate <=> Xanthine + 5-Phospho-alpha-D-ribose 1-diphosphate (R02142, EC 2.4.2.8). Catalysed by hypoxanthine phosphoribosyltransferase: hpt (CNQ36_19420).
* Xanthosine 5'-phosphate <=> Xanthosine. Xanthosine 5'-phosphate + H2O <=> Xanthosine + Orthophosphate (R02719, EC 3.1.3.5). Catalysed by 5'-nucleotidase: CNQ36_16155; 5'-nucleotidase: CNQ36_12920.
* Xanthosine <=> Xanthine. Xanthosine + Orthophosphate <=> Xanthine + alpha-D-Ribose 1-phosphate (R02297, EC 2.4.2.1). Catalysed by purine-nucleoside phosphorylase: CNQ36_22175.
* Sulfate <=> Adenylyl sulfate. ATP + Sulfate <=> Diphosphate + Adenylyl sulfate (R00529, EC 2.7.7.4). Catalysed by sulfate adenylyltransferase subunit 1: CNQ36_26095, CNQ36_29745; sulfate adenylyltransferase subunit 2: CNQ36_26100, CNQ36_29740.
* L-Asparagine <=> L-Aspartate. ATP + L-Aspartate + L-Glutamine + H2O <=> AMP + Diphosphate + L-Asparagine + L-Glutamate (R00578, EC 6.3.5.4). Catalysed by asparagine synthase (glutamine-hydrolysing): asnB (CNQ36_29630).
* N-Acetylornithine <=> L-Ornithine. N-Acetylornithine + H2O <=> Acetate + L-Ornithine (R00669, EC 3.5.1.16). Catalysed by acetylornithine deacetylase: CNQ36_20010.
* Ethanol <=> Acetaldehyde. Ethanol + NADP+ <=> Acetaldehyde + NADPH + H+ (R00746, EC 1.1.1.2). Catalysed by alcohol dehydrogenase (NADP+): CNQ36_22290.
* Ethanol <=> Acetaldehyde. Ethanol + NAD+ <=> Acetaldehyde + NADH + H+ (R00754, EC 1.1.1.1). Catalysed by S-(hydroxymethyl)glutathione dehydrogenase / alcohol dehydrogenase: CNQ36_07210; alcohol dehydrogenase, propanol-preferring: CNQ36_01275, CNQ36_14865.
* 5-Phosphoribosylamine <=> 5-Phospho-alpha-D-ribose 1-diphosphate. 5-Phosphoribosylamine + Diphosphate + L-Glutamate <=> L-Glutamine + 5-Phospho-alpha-D-ribose 1-diphosphate + H2O (R01072, EC 2.4.2.14). Catalysed by amidophosphoribosyltransferase: CNQ36_16505.
* L-Leucine <=> 4-Methyl-2-oxopentanoate. L-Leucine + 2-Oxoglutarate <=> 4-Methyl-2-oxopentanoate + L-Glutamate (R01090, EC 2.6.1.42). Catalysed by branched-chain amino acid aminotransferase: CNQ36_06260, CNQ36_27835.
* Butanoyl-CoA <=> Crotonoyl-CoA. Butanoyl-CoA + FAD <=> FADH2 + Crotonoyl-CoA (R01175, EC 1.3.8.1, 1.3.8.7). Catalysed by butyryl-CoA dehydrogenase: CNQ36_07195; acyl-CoA dehydrogenase: CNQ36_07145, CNQ36_25200.
* alpha-D-Glucose <=> beta-D-Glucose (R01602, EC 5.1.3.3). Catalysed by aldose 1-epimerase: CNQ36_10905, CNQ36_10975, CNQ36_18615.
* beta-D-Glucose <=> beta-D-Glucose 6-phosphate. ATP + beta-D-Glucose <=> ADP + beta-D-Glucose 6-phosphate (R01600, EC 2.7.1.2). Catalysed by glucokinase: CNQ36_04225, CNQ36_09480, CNQ36_15625, CNQ36_26770, CNQ36_27075.
* beta-D-Glucose <=> beta-D-Glucose 6-phosphate. Polyphosphate + beta-D-Glucose <=> Polyphosphate + beta-D-Glucose 6-phosphate (R02187, EC 2.7.1.63). Catalysed by polyphosphate glucokinase: CNQ36_22980.
* Apo-[acyl-carrier protein] <=> Acyl-carrier protein. CoA + Apo-[acyl-carrier protein] <=> Adenosine 3',5'-bisphosphate + Acyl-carrier protein (R01625, EC 2.7.8.7). Catalysed by holo-[acyl-carrier protein] synthase: CNQ36_21300.
* alpha-D-Glucose <=> alpha-D-Glucose 6-phosphate. ATP + alpha-D-Glucose <=> ADP + alpha-D-Glucose 6-phosphate (R01786, EC 2.7.1.2). Catalysed by glucokinase: CNQ36_04225, CNQ36_09480, CNQ36_15625, CNQ36_26770, CNQ36_27075.
* (S)-3-Hydroxybutanoyl-CoA <=> Acetoacetyl-CoA. (S)-3-Hydroxybutanoyl-CoA + NAD+ <=> Acetoacetyl-CoA + NADH + H+ (R01975, EC 1.1.1.35). Catalysed by 3-hydroxyacyl-CoA dehydrogenase / enoyl-CoA hydratase / 3-hydroxybutyryl-CoA epimerase: CNQ36_01145, CNQ36_30880.
* alpha-D-Glucose <=> alpha-D-Glucose 6-phosphate. Polyphosphate + alpha-D-Glucose <=> Polyphosphate + alpha-D-Glucose 6-phosphate (R02189, EC 2.7.1.63). Catalysed by polyphosphate glucokinase: CNQ36_22980.
* N-Acetylornithine <=> N-Acetyl-L-glutamate 5-semialdehyde. N-Acetylornithine + 2-Oxoglutarate <=> N-Acetyl-L-glutamate 5-semialdehyde + L-Glutamate (R02283, EC 2.6.1.11). Catalysed by acetylornithine/N-succinyldiaminopimelate aminotransferase: CNQ36_06565.
* Prunasin <=> Mandelonitrile. Prunasin + H2O <=> Mandelonitrile + D-Glucose (R02558, EC 3.2.1.21). Catalysed by beta-glucosidase: CNQ36_28425; beta-glucosidase: CNQ36_00430, CNQ36_02080, CNQ36_03575, CNQ36_11490, CNQ36_12730, CNQ36_30235.
* Long-chain alcohol <=> Wax ester. Long-chain acyl-CoA + Long-chain alcohol <=> CoA + Wax ester (R13459, EC 2.3.1.75). Catalysed by wax synthase / diacylglycerol O-acyltransferase: CNQ36_03320.
* Prunasin <=> Amygdalin. Prunasin + D-Glucose <=> Amygdalin + H2O (R02985, EC 3.2.1.21). Catalysed by beta-glucosidase: CNQ36_28425; beta-glucosidase: CNQ36_00430, CNQ36_02080, CNQ36_03575, CNQ36_11490, CNQ36_12730, CNQ36_30235.
* (S)-3-Hydroxybutanoyl-CoA <=> Crotonoyl-CoA. (S)-3-Hydroxybutanoyl-CoA <=> Crotonoyl-CoA + H2O (R03026, EC 4.2.1.150, 4.2.1.17). Catalysed by enoyl-CoA hydratase: CNQ36_24895; short-chain-enoyl-CoA hydratase: CNQ36_00875; 3-hydroxyacyl-CoA dehydrogenase / enoyl-CoA hydratase / 3-hydroxybutyryl-CoA epimerase: CNQ36_01145, CNQ36_30880.
* (S)-2-Methylbutanoyl-CoA <=> 2-Methylbut-2-enoyl-CoA. (S)-2-Methylbutanoyl-CoA + Acceptor <=> 2-Methylbut-2-enoyl-CoA + Reduced acceptor (R03172, EC 1.3.8.1, 1.3.8.5, 1.3.8.7). Catalysed by butyryl-CoA dehydrogenase: CNQ36_07195; acyl-CoA dehydrogenase: CNQ36_07145, CNQ36_25200; short-chain 2-methylacyl-CoA dehydrogenase: CNQ36_12620.
* Links (S)-2-Methylbutanoyl-CoA and CoA. (S)-2-Methylbutanoyl-CoA + Enzyme N6-(dihydrolipoyl)lysine <=> CoA + [Dihydrolipoyllysine-residue (2-methylpropanoyl)transferase] S-(2-methylbutanoyl)dihydrolipoyllysine (R03174, EC 2.3.1.168). Catalysed by 2-oxoisovalerate dehydrogenase E2 component (dihydrolipoyl transacylase): CNQ36_17805, CNQ36_17870.
* 5-Phosphoribosylamine <=> 5'-Phosphoribosylglycinamide. ATP + 5-Phosphoribosylamine + Glycine <=> ADP + Orthophosphate + 5'-Phosphoribosylglycinamide (R04144, EC 6.3.4.13). Catalysed by phosphoribosylamine---glycine ligase: CNQ36_16590.
* 5'-Phosphoribosylglycinamide <=> 5'-Phosphoribosyl-N-formylglycinamide. 10-Formyltetrahydrofolate + 5'-Phosphoribosylglycinamide <=> Tetrahydrofolate + 5'-Phosphoribosyl-N-formylglycinamide (R04325, EC 2.1.2.2). Catalysed by phosphoribosylglycinamide formyltransferase 1: CNQ36_21700.
* 5'-Phosphoribosyl-N-formylglycinamide <=> 2-(Formamido)-N1-(5'-phosphoribosyl)acetamidine. ATP + 5'-Phosphoribosyl-N-formylglycinamide + L-Glutamine + H2O <=> ADP + Orthophosphate + 2-(Formamido)-N1-(5'-phosphoribosyl)acetamidine + L-Glutamate (R04463, EC 6.3.5.3). Catalysed by phosphoribosylformylglycinamidine synthase subunit PurS: CNQ36_16530; phosphoribosylformylglycinamidine synthase subunit PurQ / glutaminase: CNQ36_16525; phosphoribosylformylglycinamidine synthase subunit PurL: CNQ36_16520.
* 2-(Formamido)-N1-(5'-phosphoribosyl)acetamidine <=> Aminoimidazole ribotide. ATP + 2-(Formamido)-N1-(5'-phosphoribosyl)acetamidine <=> ADP + Orthophosphate + Aminoimidazole ribotide (R04208, EC 6.3.3.1). Catalysed by phosphoribosylformylglycinamidine cyclo-ligase: CNQ36_16500.
* Aminoimidazole ribotide <=> 5-Carboxyamino-1-(5-phospho-D-ribosyl)imidazole. ATP + Aminoimidazole ribotide + HCO3- <=> ADP + Orthophosphate + 5-Carboxyamino-1-(5-phospho-D-ribosyl)imidazole (R07404, EC 6.3.4.18). Catalysed by 5-(carboxyamino)imidazole ribonucleotide synthase: CNQ36_13980.
* 5-Carboxyamino-1-(5-phospho-D-ribosyl)imidazole <=> 1-(5-Phospho-D-ribosyl)-5-amino-4-imidazolecarboxylate (R07405, EC 5.4.99.18). Catalysed by 5-(carboxyamino)imidazole ribonucleotide mutase: purE (CNQ36_13975).
* 1-(5-Phospho-D-ribosyl)-5-amino-4-imidazolecarboxylate <=> 1-(5'-Phosphoribosyl)-5-amino-4-(N-succinocarboxamide)-imidazole. ATP + 1-(5-Phospho-D-ribosyl)-5-amino-4-imidazolecarboxylate + L-Aspartate <=> ADP + Orthophosphate + 1-(5'-Phosphoribosyl)-5-amino-4-(N-succinocarboxamide)-imidazole (R04591, EC 6.3.2.6). Catalysed by phosphoribosylaminoimidazole-succinocarboxamide synthase: CNQ36_16575.
* 1-(5'-Phosphoribosyl)-5-amino-4-(N-succinocarboxamide)-imidazole <=> 1-(5'-Phosphoribosyl)-5-amino-4-imidazolecarboxamide. 1-(5'-Phosphoribosyl)-5-amino-4-(N-succinocarboxamide)-imidazole <=> Fumarate + 1-(5'-Phosphoribosyl)-5-amino-4-imidazolecarboxamide (R04559, EC 4.3.2.2). Catalysed by adenylosuccinate lyase: CNQ36_05030.
* 1-(5'-Phosphoribosyl)-5-amino-4-imidazolecarboxamide <=> 1-(5'-Phosphoribosyl)-5-formamido-4-imidazolecarboxamide. 10-Formyltetrahydrofolate + 1-(5'-Phosphoribosyl)-5-amino-4-imidazolecarboxamide <=> Tetrahydrofolate + 1-(5'-Phosphoribosyl)-5-formamido-4-imidazolecarboxamide (R04560, EC 2.1.2.3). Catalysed by phosphoribosylaminoimidazolecarboxamide formyltransferase / IMP cyclohydrolase: purH.
* (2S,3S)-3-Hydroxy-2-methylbutanoyl-CoA <=> 2-Methylacetoacetyl-CoA. (2S,3S)-3-Hydroxy-2-methylbutanoyl-CoA + NAD+ <=> 2-Methylacetoacetyl-CoA + NADH + H+ (R04203, EC 1.1.1.35). Catalysed by 3-hydroxyacyl-CoA dehydrogenase / enoyl-CoA hydratase / 3-hydroxybutyryl-CoA epimerase: CNQ36_01145, CNQ36_30880.
* (2S,3S)-3-Hydroxy-2-methylbutanoyl-CoA <=> 2-Methylbut-2-enoyl-CoA. (2S,3S)-3-Hydroxy-2-methylbutanoyl-CoA <=> 2-Methylbut-2-enoyl-CoA + H2O (R04204, EC 4.2.1.17). Catalysed by enoyl-CoA hydratase: CNQ36_24895; 3-hydroxyacyl-CoA dehydrogenase / enoyl-CoA hydratase / 3-hydroxybutyryl-CoA epimerase: CNQ36_01145, CNQ36_30880.
* 2-Octaprenyl-6-methoxy-1,4-benzoquinone <=> 2-Octaprenyl-3-methyl-6-methoxy-1,4-benzoquinone. 2-Octaprenyl-6-methoxy-1,4-benzoquinone + S-Adenosyl-L-methionine <=> 2-Octaprenyl-3-methyl-6-methoxy-1,4-benzoquinone + S-Adenosyl-L-homocysteine (R04990). Catalysed by demethylmenaquinone methyltransferase / 2-methoxy-6-polyprenyl-1,4-benzoquinol methylase: CNQ36_20410, CNQ36_22920.
* 3,5-Dihydroxy-phenylglycine <=> 3,5-Dihydroxyphenylglyoxylate. 3,5-Dihydroxy-phenylglycine + 2-Oxoglutarate <=> 3,5-Dihydroxyphenylglyoxylate + L-Glutamate (R06634, EC 2.6.1.103). Catalysed by (S)-3,5-dihydroxyphenylglycine transaminase: CNQ36_25595.
* Diplopterol <=> Squalene. Squalene + H2O <=> Diplopterol (R07323, EC 4.2.1.129). Catalysed by squalene-hopene/tetraprenyl-beta-curcumene cyclase: shc (CNQ36_31010).
* Butanoyl-CoA <=> Crotonoyl-CoA. Butanoyl-CoA + NADP+ <=> Crotonoyl-CoA + NADPH + H+ (R09738, EC 1.3.1.86). Catalysed by crotonyl-CoA reductase: ccrA (CNQ36_27180).
* dTDP-6-deoxy-beta-L-talose <=> dTDP-L-rhamnose (R10279, EC 5.1.3.25). Catalysed by dTDP-L-rhamnose 4-epimerase: CNQ36_25855.
* Very-long-chain acyl-CoA <=> Very-long-chain alpha-carboxyacyl-CoA. ATP + Very-long-chain acyl-CoA + HCO3- <=> ADP + Orthophosphate + Very-long-chain alpha-carboxyacyl-CoA (R13256, EC 6.4.1.-). Catalysed by acetyl-CoA/propionyl-CoA/long-chain acyl-CoA carboxylase, biotin carboxylase, biotin carboxyl carrier protein: CNQ36_22195; propionyl-CoA/long-chain acyl-CoA carboxylase carboxyl transferase subunit: CNQ36_22220; acyl-CoA carboxylase epsilon subunit: CNQ36_22215.
* Bilirubin <=> Biliverdin. Bilirubin + Oxidised coenzyme F420-(gamma-Glu)n <=> Biliverdin + Reduced coenzyme F420-(gamma-Glu)n (R12481, EC 1.3.98.-). Catalysed by F420H(2)-dependent biliverdin reductase: CNQ36_18560.
* UDP-glucose <=> D-Glucose 1-phosphate. UTP + D-Glucose 1-phosphate <=> Diphosphate + UDP-glucose (R00289, EC 2.7.7.9). Catalysed by UTP--glucose-1-phosphate uridylyltransferase: galU (CNQ36_14570).
* D-Fructose <=> D-Fructose 6-phosphate. ATP + D-Fructose <=> ADP + D-Fructose 6-phosphate (R00760, EC 2.7.1.4). Catalysed by fructokinase: CNQ36_08550.
* Sucrose <=> D-Fructose. Sucrose + H2O <=> D-Fructose + D-Glucose (R00801, EC 3.2.1.20). Catalysed by alpha-glucosidase: CNQ36_05530, CNQ36_08450, CNQ36_09920, CNQ36_18025, CNQ36_30655.
* UDP-glucose <=> alpha,alpha'-Trehalose 6-phosphate. UDP-glucose + alpha-D-Glucose 6-phosphate <=> UDP + alpha,alpha'-Trehalose 6-phosphate (R02737, EC 2.4.1.15). Catalysed by trehalose 6-phosphate synthase: CNQ36_15600.
* alpha,alpha'-Trehalose 6-phosphate <=> alpha,alpha-Trehalose. alpha,alpha'-Trehalose 6-phosphate + H2O <=> alpha,alpha-Trehalose + Orthophosphate (R02778, EC 3.1.3.12). Catalysed by trehalose 6-phosphate phosphatase: otsB (CNQ36_15605).
* (S)-3-Methyl-2-oxopentanoic acid + Enzyme N6-(lipoyl)lysine <=> [Dihydrolipoyllysine-residue (2-methylpropanoyl)transferase] S-(2-methylbutanoyl)dihydrolipoyllysine + CO2 (R04225, EC 1.2.4.4). Catalysed by 2-oxoisovalerate dehydrogenase E1 component subunit alpha: pdhA (CNQ36_17795), pdhA (CNQ36_17860); 2-oxoisovalerate dehydrogenase E1 component subunit beta: CNQ36_17800, CNQ36_17865.
* Prephytoene diphosphate <=> all-trans-Phytoene + Diphosphate (R07270, EC 2.5.1.32). Catalysed by 15-cis-phytoene synthase: CNQ36_26835, hpnD.
* Enzyme N6-(dihydrolipoyl)lysine + NAD+ <=> Enzyme N6-(lipoyl)lysine + NADH + H+ (R07618, EC 1.8.1.4). Catalysed by dihydrolipoyl dehydrogenase: lpdA.

[Other genes on the map]
* CNQ36_11325: pyruvate, phosphate dikinase [K01006; EC 2.7.9.1]
* CNQ36_31600: pyruvate, phosphate dikinase [K01006; EC 2.7.9.1]

[Modules complete in this genome]
* Valine/isoleucine biosynthesis, pyruvate => valine / 2-oxobutanoate => isoleucine (M00019)
* C10-C20 isoprenoid biosynthesis, bacteria (M00364)
* C10-C20 isoprenoid biosynthesis, archaea (M00365)
* Histidine biosynthesis, PRPP => histidine (M00026)
* Pantothenate biosynthesis, valine/L-aspartate => pantothenate (M00119)
* Threonine biosynthesis, aspartate => homoserine => threonine (M00018)
* Heme biosynthesis, plants and bacteria, glutamate => heme (M00121)
* C5 isoprenoid biosynthesis, non-mevalonate pathway (M00096)
* Lycopene biosynthesis, geranylgeranyl-PP => lycopene (M00097)
* Leucine biosynthesis, 2-oxoisovalerate => 2-oxoisocaproate (M00432)
* Siroheme biosynthesis, glutamyl-tRNA => siroheme (M00846)
* dTDP-L-Rha biosynthesis, Glc-1P => dTDP-L-Rha (M00793)
* Ornithine-ammonia cycle (M00978)
